Pyrimidine catabolism in Faecalibacterium prausnitzii M21 2
Subsystem of AGORA2 Faecalibacterium prausnitzii M21 2, a genome-scale metabolic model of Faecalibacterium prausnitzii M21 2, version 2.01. It holds 13 reactions and 11 genes.

1. dCMP deaminase irreversible (DCMPDAi)
   dCMP + H2O + H+ => dUMP + Ammonium  (cytosol)
   Genes: g.1374.peg.378

2. 5-Nucleotidase (dUMP) (NTD1), EC 3.1.3.5, 3.1.3.89
   dUMP + H2O => Deoxyuridine + phosphate  (cytosol)
   Genes: g.1374.peg.2215 or g.1374.peg.1034 or g.1374.peg.1573

3. dCTP aminohydrolase (dUMP-forming) (DCTPAH)
   dCTP + 2 H2O => dUMP + Ammonium + Diphosphate  (cytosol)
   Genes: g.1374.peg.935

4. NAD dependent dihydoorotic acid dehydrogenase (DHORDnad)
   (S)-dihydroorotate + NAD+ => H+ + NADH + Orotate  (cytosol)
   Genes: 411485.1.149_11.peg or 411485.1.150_10.peg

5. DUTP Diphosphatase (DUTPDP), EC 3.6.1.-, 3.6.1.23, 3.6.1.9
   dUTP + H2O => dUMP + H+ + Diphosphate  (cytosol)
   Genes: g.1374.peg.230 or g.1374.peg.834

6. 5-Nucleotidase (UMP) (NTD2), EC 3.1.3.5
   H2O + UMP => phosphate + Uridine  (cytosol)
   Genes: g.1374.peg.1573 or g.1374.peg.1034 or g.1374.peg.2215

7. Pyrimidine-Nucleoside Phosphorylase (Uracil) (PYNP2r), EC 2.4.2.2, 2.4.2.3
   phosphate + Uridine <=> alpha-D-Ribose 1-phosphate + uracil  (cytosol)
   Genes: g.1374.peg.651

8. pyrimidine nucleoside phosphorylase cytosine (PYNP1r), EC 2.4.2.2
   cytosine + alpha-D-Ribose 1-phosphate <=> Cytidine + phosphate  (cytosol)
   Genes: g.1374.peg.651

9. Cytidine Deaminase (CYTD), EC 3.5.4.5
   Cytidine + H2O + H+ => Ammonium + Uridine  (cytosol)
   Genes: g.1374.peg.935 or g.1374.peg.1599

10. 5-Nucleotidase (dCMP) (NTD3), EC 3.1.3.5, 3.1.3.89
   dCMP + H2O => Deoxycytidine + phosphate  (cytosol)
   Genes: g.1374.peg.1034 or g.1374.peg.1573 or g.1374.peg.2215

11. Deoxycytidine Deaminase (DCYTD), EC 3.5.4.5
   Deoxycytidine + H2O + H+ => Deoxyuridine + Ammonium  (cytosol)
   Genes: g.1374.peg.935 or g.1374.peg.1599

12. 5-Nucleotidase (CMP) (NTD4), EC 3.1.3.5, 3.1.3.91
   CMP + H2O => Cytidine + phosphate  (cytosol)
   Genes: g.1374.peg.1573 or g.1374.peg.1034 or g.1374.peg.2215

13. 5-Nucleotidase (dTMP) (NTD5), EC 3.1.3.35, 3.1.3.5, 3.1.3.89
   dTMP + H2O => phosphate + Thymidine  (cytosol)
   Genes: g.1374.peg.1034 or g.1374.peg.1573 or g.1374.peg.2215